# Metabolic pathways - Streptacidiphilus sp. P02-A3a (part 5 of 9)
KEGG pathway strh01100
Organism: Streptacidiphilus sp. P02-A3a (Prokaryotes > Bacteria > Actinomycetota > Streptacidiphilus)
The steps and any description are KEGG's general ones. This genome's genes are matched to them by orthology.

Molybdenum cofactor biosynthesis, GTP => molybdenum cofactor (module M00880, partly present):
(5) Adenylated molybdopterin <=> Molybdoenzyme molybdenum cofactor. Adenylated molybdopterin + Molybdate <=> Molybdoenzyme molybdenum cofactor + AMP + H2O (R09735, EC 2.10.1.1). Catalysed by molybdopterin molybdotransferase: GXP74_36195, GXP74_39115.

Phenylalanine biosynthesis, chorismate => phenylpyruvate => phenylalanine (module M00024, partly present):
(1) Chorismate <=> Prephenate (R01715, EC 5.4.99.5). Catalysed by chorismate mutase: GXP74_33265; chorismate mutase: GXP74_34955.
(2) Prephenate <=> Phenylpyruvate. Prephenate <=> Phenylpyruvate + H2O + CO2 (R01373, EC 4.2.1.51). Catalysed by prephenate dehydratase: pheA (GXP74_00580).
(3) Phenylpyruvate <=> L-Phenylalanine. L-Phenylalanine + 2-Oxoglutarate <=> Phenylpyruvate + L-Glutamate (R00694, EC 2.6.1.1, 2.6.1.9). Catalysed by aspartate aminotransferase: GXP74_35450; histidinol-phosphate aminotransferase: hisC, GXP74_10440, GXP74_30845.

Methionine degradation (module M00035, partly present):
(1) L-Methionine <=> S-Adenosyl-L-methionine. Orthophosphate + Diphosphate + S-Adenosyl-L-methionine <=> ATP + L-Methionine + H2O (R00177, EC 2.5.1.6). Catalysed by S-adenosylmethionine synthetase: GXP74_11515, GXP74_28310, GXP74_38420.
(2) S-Adenosyl-L-methionine <=> S-Adenosyl-L-homocysteine. Reaction R04858. No gene is listed for this step.
(3) S-Adenosyl-L-homocysteine <=> L-Homocysteine. S-Adenosyl-L-homocysteine + H2O <=> Adenosine + L-Homocysteine (R00192, EC 3.13.2.1). Catalysed by adenosylhomocysteinase: GXP74_06095.
(4) L-Serine + L-Homocysteine <=> L-Cystathionine. L-Serine + L-Homocysteine <=> L-Cystathionine + H2O (R01290, EC 4.2.1.22). Catalysed by cystathionine beta-synthase: GXP74_04675, GXP74_13295, GXP74_15825.

C1-unit interconversion, prokaryotes (module M00140, partly present):
(1) Tetrahydrofolate <=> 5,10-Methylenetetrahydrofolate. 5,10-Methylenetetrahydrofolate + Glycine + H2O <=> Tetrahydrofolate + L-Serine (R00945, EC 2.1.2.1). Catalysed by glycine hydroxymethyltransferase: GXP74_33460, GXP74_34065, GXP74_34775.
(2) 5,10-Methylenetetrahydrofolate <=> 5,10-Methenyltetrahydrofolate. 5,10-Methylenetetrahydrofolate + NADP+ <=> 5,10-Methenyltetrahydrofolate + NADPH (R01220, EC 1.5.1.5). Catalysed by methylenetetrahydrofolate dehydrogenase (NADP+) / methenyltetrahydrofolate cyclohydrolase: GXP74_22100, GXP74_34800.
(3) 5,10-Methenyltetrahydrofolate <=> 10-Formyltetrahydrofolate. 5,10-Methenyltetrahydrofolate + H2O <=> 10-Formyltetrahydrofolate + H+ (R01655, EC 3.5.4.9). Catalysed by methylenetetrahydrofolate dehydrogenase (NADP+) / methenyltetrahydrofolate cyclohydrolase: GXP74_22100, GXP74_34800.
(4) 10-Formyltetrahydrofolate <=> Tetrahydrofolate. Reaction R00943. No gene is listed for this step.

Histidine degradation, histidine => N-formiminoglutamate => glutamate (module M00045, partly present):
(1) L-Histidine <=> Urocanate. L-Histidine <=> Urocanate + Ammonia (R01168, EC 4.3.1.3). Catalysed by histidine ammonia-lyase: hutH (GXP74_05830), GXP74_05945.
(2) Urocanate <=> 4-Imidazolone-5-propanoate. 4-Imidazolone-5-propanoate <=> Urocanate + H2O (R02914, EC 4.2.1.49). Catalysed by urocanate hydratase: GXP74_05865.
(3) 4-Imidazolone-5-propanoate <=> N-Formimino-L-glutamate. 4-Imidazolone-5-propanoate + H2O <=> N-Formimino-L-glutamate (R02288, EC 3.5.2.7). Catalysed by imidazolonepropionase: GXP74_05880.
(4) N-Formimino-L-glutamate <=> N-Formyl-L-glutamate. Reaction R02286. No gene is listed for this step.
(5) N-Formyl-L-glutamate <=> L-Glutamate. Reaction R00525. No gene is listed for this step.

Isoleucine biosynthesis, pyruvate => 2-oxobutanoate (module M00535, partly present):
(1) Pyruvate <=> (R)-2-Methylmalate. Reaction R07399. No gene is listed for this step.
(2) (R)-2-Methylmalate <=> 2-Methylmaleate. (R)-2-Methylmalate <=> 2-Methylmaleate + H2O (R03896, EC 4.2.1.35). Catalysed by 3-isopropylmalate/(R)-2-methylmalate dehydratase large subunit: GXP74_02195, GXP74_11895, leuC; 3-isopropylmalate/(R)-2-methylmalate dehydratase small subunit: GXP74_02190, GXP74_11900, leuD.
(3) 2-Methylmaleate <=> D-erythro-3-Methylmalate. 2-Methylmaleate + H2O <=> D-erythro-3-Methylmalate (R03898, EC 4.2.1.35). Catalysed by 3-isopropylmalate/(R)-2-methylmalate dehydratase large subunit: GXP74_02195, GXP74_11895, leuC; 3-isopropylmalate/(R)-2-methylmalate dehydratase small subunit: GXP74_02190, GXP74_11900, leuD.
(4) D-erythro-3-Methylmalate <=> 2-Oxobutanoate. 2-Oxobutanoate + CO2 + NADH + H+ <=> D-erythro-3-Methylmalate + NAD+ (R00994, EC 1.1.1.85). Catalysed by 3-isopropylmalate dehydrogenase: GXP74_33260.

Guanine ribonucleotide degradation, GMP => Urate (module M00959, partly present):
(1) GMP <=> Guanosine. GMP + H2O <=> Guanosine + Orthophosphate (R01227, EC 3.1.3.5). Catalysed by 5'-nucleotidase: GXP74_06590.
(2) Guanosine <=> Guanine. Guanosine + Orthophosphate <=> Guanine + alpha-D-Ribose 1-phosphate (R02147, EC 2.4.2.1). Catalysed by purine-nucleoside phosphorylase: GXP74_05735; purine-nucleoside/S-methyl-5'-thioadenosine phosphorylase / adenosine deaminase: pgeF.
(3) Guanine <=> Xanthine. Reaction R01676. No gene is listed for this step.
(4) Xanthine <=> Urate. Reaction R02103 (GXP74_18570, GXP74_18565, GXP74_18560), as in step 1 of module M00546.

Thiamine salvage pathway, HMP/HET => TMP (module M00899, partly present):
(1) 5-(2-Hydroxyethyl)-4-methylthiazole <=> 4-Methyl-5-(2-phosphooxyethyl)thiazole. Reaction R04448. No gene is listed for this step.
(2) New starting compound: 4-Amino-5-hydroxymethyl-2-methylpyrimidine <=> 4-Amino-2-methyl-5-(phosphooxymethyl)pyrimidine. ATP + 4-Amino-5-hydroxymethyl-2-methylpyrimidine <=> ADP + 4-Amino-2-methyl-5-(phosphooxymethyl)pyrimidine (R03471, EC 2.7.1.49). Catalysed by hydroxymethylpyrimidine/phosphomethylpyrimidine kinase: thiD.
(3) 4-Amino-2-methyl-5-(phosphooxymethyl)pyrimidine <=> 4-Amino-5-hydroxymethyl-2-methylpyrimidine diphosphate. Reaction R04509 (thiD), as in step 7 of module M00895.
(4) 4-Amino-5-hydroxymethyl-2-methylpyrimidine diphosphate + 4-Methyl-5-(2-phosphooxyethyl)thiazole <=> Thiamin monophosphate. 4-Amino-5-hydroxymethyl-2-methylpyrimidine diphosphate + 4-Methyl-5-(2-phosphooxyethyl)thiazole <=> Diphosphate + Thiamin monophosphate (R03223, EC 2.5.1.3). Catalysed by thiamine-phosphate pyrophosphorylase: GXP74_10190.

Ergothioneine biosynthesis, bacteria, histidine => ergothioneine (module M01062, partly present):
(1) L-Glutamate + L-Cysteine <=> gamma-L-Glutamyl-L-cysteine. ATP + L-Glutamate + L-Cysteine <=> ADP + Orthophosphate + gamma-L-Glutamyl-L-cysteine (R00894, EC 6.3.2.2). Catalysed by glutamate---cysteine ligase: egtA (GXP74_23620); glutamate---cysteine ligase / carboxylate-amine ligase: GXP74_16740.
(2) New starting compound: L-Histidine <=> Hercynine. L-Histidine + 3 S-Adenosyl-L-methionine + H+ <=> Hercynine + 3 S-Adenosyl-L-homocysteine (R01169, EC 2.1.1.44). Catalysed by L-histidine Nalpha-methyltransferase: egtD (GXP74_23635).
(3) gamma-L-Glutamyl-L-cysteine + Hercynine <=> gamma-L-Glutamyl-S-(hercyn-2-yl)-L-cysteine S-oxide. Reaction R11013. No gene is listed for this step.
(4) gamma-L-Glutamyl-S-(hercyn-2-yl)-L-cysteine S-oxide <=> S-(Hercyn-2-yl)-L-cysteine S-oxide. gamma-L-Glutamyl-S-(hercyn-2-yl)-L-cysteine S-oxide + H2O <=> S-(Hercyn-2-yl)-L-cysteine S-oxide + L-Glutamate (R11021, EC 3.5.1.118). Catalysed by gamma-glutamyl hercynylcysteine S-oxide hydrolase: egtC (GXP74_23630).
(5) S-(Hercyn-2-yl)-L-cysteine S-oxide <=> Ergothioneine. Reaction R11023. No gene is listed for this step.

Toluene degradation, toluene => benzoate (module M00538, partly present):
(1) Toluene <=> Benzyl alcohol. Reaction R02550. No gene is listed for this step.
(2) Benzyl alcohol <=> Benzaldehyde. Benzyl alcohol + NAD+ <=> Benzaldehyde + NADH + H+ (R01763, EC 1.1.1.90). Catalysed by aryl-alcohol dehydrogenase: GXP74_27030.
(3) Benzaldehyde <=> Benzoate. Benzaldehyde + NAD+ + H2O <=> Benzoate + NADH + H+ (R01419, EC 1.2.1.28). Catalysed by benzaldehyde dehydrogenase (NAD): GXP74_27075, GXP74_27285.

Glycogen degradation, glycogen => glucose-6P (module M00855, partly present):
(1) Starch <=> D-Glucose 1-phosphate. Starch + Orthophosphate <=> Amylose + D-Glucose 1-phosphate (R02111, EC 2.4.1.1). Catalysed by glycogen phosphorylase: GXP74_33795; 4-alpha-glucanotransferase: malQ (GXP74_07540), malQ (GXP74_26560).
(2) D-Glucose 1-phosphate <=> D-Glucose 6-phosphate (R08639, EC 5.4.2.2). Catalysed by phosphoglucomutase: GXP74_15455.

Grixazone biosynthesis, aspartate 4-semialdehyde => grixazone B (module M00905, partly present):
(1) L-Aspartate 4-semialdehyde <=> 2-Amino-4,5-dihydroxy-6-oxo-7-(phosphooxy)heptanoate. 2-Amino-4,5-dihydroxy-6-oxo-7-(phosphooxy)heptanoate <=> Glycerone phosphate + L-Aspartate 4-semialdehyde (R10673, EC 4.1.2.56). Catalysed by 2-amino-4,5-dihydroxy-6-oxo-7-(phosphooxy)heptanoate synthase: GXP74_28270.
(2) 2-Amino-4,5-dihydroxy-6-oxo-7-(phosphooxy)heptanoate <=> 3-Amino-4-hydroxybenzoate. 2-Amino-4,5-dihydroxy-6-oxo-7-(phosphooxy)heptanoate <=> 3-Amino-4-hydroxybenzoate + Orthophosphate + 2 H2O (R10469, EC 4.1.99.20). Catalysed by 3-amino-4-hydroxybenzoic acid synthase: GXP74_28275.
(3) 3-Amino-4-hydroxybenzoate <=> Grixazone B. Reaction R10720. No gene is listed for this step.

Further reactions:
  Acetoacetyl-[acp] <=> (3R)-3-Hydroxybutanoyl-[acyl-carrier protein]. (3R)-3-Hydroxybutanoyl-[acyl-carrier protein] + NADP+ <=> Acetoacetyl-[acp] + NADPH + H+ (R04533, EC 1.1.1.100). Catalysed by 3-oxoacyl-[acyl-carrier protein] reductase: GXP74_04535, GXP74_12800, GXP74_14510, GXP74_22000, GXP74_24440, GXP74_25290, GXP74_25850, GXP74_27255, fabG (GXP74_30445), GXP74_38760.
  Butyryl-[acp] + Malonyl-[acyl-carrier protein] <=> 3-Oxohexanoyl-[acp]. Butyryl-[acp] + Malonyl-[acyl-carrier protein] <=> 3-Oxohexanoyl-[acp] + CO2 + Acyl-carrier protein (R04952, EC 2.3.1.179). Catalysed by 3-oxoacyl-[acyl-carrier-protein] synthase II: GXP74_08440, GXP74_15500, GXP74_15515, GXP74_23925, GXP74_26095.
  3-Oxohexanoyl-[acp] <=> (3R)-3-Hydroxyhexanoyl-[acyl-carrier protein]. (3R)-3-Hydroxyhexanoyl-[acyl-carrier protein] + NADP+ <=> 3-Oxohexanoyl-[acp] + NADPH + H+ (R04953, EC 1.1.1.100). Catalysed by 3-oxoacyl-[acyl-carrier protein] reductase: GXP74_04535, GXP74_12800, GXP74_14510, GXP74_22000, GXP74_24440, GXP74_25290, GXP74_25850, GXP74_27255, fabG, GXP74_38760.
  Hexanoyl-[acp] + Malonyl-[acyl-carrier protein] <=> 3-Oxooctanoyl-[acp]. Hexanoyl-[acp] + Malonyl-[acyl-carrier protein] <=> 3-Oxooctanoyl-[acp] + CO2 + Acyl-carrier protein (R04957, EC 2.3.1.179). Catalysed by 3-oxoacyl-[acyl-carrier-protein] synthase II: GXP74_08440, GXP74_15500, GXP74_15515, GXP74_23925, GXP74_26095.
  3-Oxooctanoyl-[acp] <=> (3R)-3-Hydroxyoctanoyl-[acyl-carrier protein]. (3R)-3-Hydroxyoctanoyl-[acyl-carrier protein] + NADP+ <=> 3-Oxooctanoyl-[acp] + NADPH + H+ (R04536, EC 1.1.1.100). Catalysed by 3-oxoacyl-[acyl-carrier protein] reductase: GXP74_04535, GXP74_12800, GXP74_14510, GXP74_22000, GXP74_24440, GXP74_25290, GXP74_25850, GXP74_27255, fabG, GXP74_38760.
  Octanoyl-[acp] + Malonyl-[acyl-carrier protein] <=> 3-Oxodecanoyl-[acp]. Octanoyl-[acp] + Malonyl-[acyl-carrier protein] <=> 3-Oxodecanoyl-[acp] + CO2 + Acyl-carrier protein (R04960, EC 2.3.1.179). Catalysed by 3-oxoacyl-[acyl-carrier-protein] synthase II: GXP74_08440, GXP74_15500, GXP74_15515, GXP74_23925, GXP74_26095.
  3-Oxodecanoyl-[acp] <=> (3R)-3-Hydroxydecanoyl-[acyl-carrier protein]. (3R)-3-Hydroxydecanoyl-[acyl-carrier protein] + NADP+ <=> 3-Oxodecanoyl-[acp] + NADPH (R04534, EC 1.1.1.100). Catalysed by 3-oxoacyl-[acyl-carrier protein] reductase: GXP74_04535, GXP74_12800, GXP74_14510, GXP74_22000, GXP74_24440, GXP74_25290, GXP74_25850, GXP74_27255, fabG, GXP74_38760.
  Decanoyl-[acp] + Malonyl-[acyl-carrier protein] <=> 3-Oxododecanoyl-[acp]. Decanoyl-[acp] + Malonyl-[acyl-carrier protein] <=> 3-Oxododecanoyl-[acp] + CO2 + Acyl-carrier protein (R04963, EC 2.3.1.179). Catalysed by 3-oxoacyl-[acyl-carrier-protein] synthase II: GXP74_08440, GXP74_15500, GXP74_15515, GXP74_23925, GXP74_26095.
  3-Oxododecanoyl-[acp] <=> (3R)-3-Hydroxydodecanoyl-[acyl-carrier protein]. (3R)-3-Hydroxydodecanoyl-[acyl-carrier protein] + NADP+ <=> 3-Oxododecanoyl-[acp] + NADPH + H+ (R04964, EC 1.1.1.100). Catalysed by 3-oxoacyl-[acyl-carrier protein] reductase: GXP74_04535, GXP74_12800, GXP74_14510, GXP74_22000, GXP74_24440, GXP74_25290, GXP74_25850, GXP74_27255, fabG, GXP74_38760.
  Dodecanoyl-[acyl-carrier protein] + Malonyl-[acyl-carrier protein] <=> 3-Oxotetradecanoyl-[acp]. Dodecanoyl-[acyl-carrier protein] + Malonyl-[acyl-carrier protein] <=> 3-Oxotetradecanoyl-[acp] + CO2 + Acyl-carrier protein (R04726, EC 2.3.1.179). Catalysed by 3-oxoacyl-[acyl-carrier-protein] synthase II: GXP74_08440, GXP74_15500, GXP74_15515, GXP74_23925, GXP74_26095.
  3-Oxotetradecanoyl-[acp] <=> (3R)-3-Hydroxytetradecanoyl-[acyl-carrier protein]. (3R)-3-Hydroxytetradecanoyl-[acyl-carrier protein] + NADP+ <=> 3-Oxotetradecanoyl-[acp] + NADPH + H+ (R04566, EC 1.1.1.100). Catalysed by 3-oxoacyl-[acyl-carrier protein] reductase: GXP74_04535, GXP74_12800, GXP74_14510, GXP74_22000, GXP74_24440, GXP74_25290, GXP74_25850, GXP74_27255, fabG, GXP74_38760.
  Tetradecanoyl-[acp] + Malonyl-[acyl-carrier protein] <=> 3-Oxohexadecanoyl-[acp]. Tetradecanoyl-[acp] + Malonyl-[acyl-carrier protein] <=> 3-Oxohexadecanoyl-[acp] + CO2 + Acyl-carrier protein (R04968, EC 2.3.1.179). Catalysed by 3-oxoacyl-[acyl-carrier-protein] synthase II: GXP74_08440, GXP74_15500, GXP74_15515, GXP74_23925, GXP74_26095.
  3-Oxohexadecanoyl-[acp] <=> (3R)-3-Hydroxypalmitoyl-[acyl-carrier protein]. (3R)-3-Hydroxypalmitoyl-[acyl-carrier protein] + NADP+ <=> 3-Oxohexadecanoyl-[acp] + NADPH + H+ (R04543, EC 1.1.1.100). Catalysed by 3-oxoacyl-[acyl-carrier protein] reductase: GXP74_04535, GXP74_12800, GXP74_14510, GXP74_22000, GXP74_24440, GXP74_25290, GXP74_25850, GXP74_27255, fabG, GXP74_38760.
  (25R)-3alpha,7alpha,12alpha-Trihydroxy-5beta-cholestan-26-oyl-CoA <=> (25S)-3alpha,7alpha,12alpha-Trihydroxy-5beta-cholestan-26-oyl-CoA (R08734, EC 5.1.99.4). Catalysed by alpha-methylacyl-CoA racemase: GXP74_18185.
  (25R)-3alpha,7alpha-Dihydroxy-5beta-cholestanoyl-CoA <=> (25S)-3alpha,7alpha-Dihydroxy-5beta-cholestanoyl-CoA (R08739, EC 5.1.99.4). Catalysed by alpha-methylacyl-CoA racemase: GXP74_18185.
  3-Oxopropanoate <=> 3-Hydroxypropanoate. 3-Hydroxypropanoate + NADP+ <=> 3-Oxopropanoate + NADPH + H+ (R09289, EC 1.1.1.-). Catalysed by 3-hydroxypropanoate dehydrogenase: GXP74_05030.
  3-Hydroxypropionyl-CoA <=> Propenoyl-CoA. 3-Hydroxypropionyl-CoA <=> Propenoyl-CoA + H2O (R03045, EC 4.2.1.17). Catalysed by enoyl-CoA hydratase: GXP74_33710.
  Malonyl-CoA <=> 3,5,7,9,11,13,15-Heptaoxo-hexadecanoyl-[acp]. 8 Malonyl-CoA + Acyl-carrier protein <=> 3,5,7,9,11,13,15-Heptaoxo-hexadecanoyl-[acp] + 8 CO2 + 8 CoA (R09258, EC 2.3.1.-). Catalysed by minimal PKS ketosynthase (KS/KS alpha): GXP74_03145; minimal PKS chain-length factor (CLF/KS beta): GXP74_03140; minimal PKS acyl carrier protein: GXP74_03135.
  3,5,7,9,11,13,15-Heptaoxo-hexadecanoyl-[acp] <=> 7,9,12-Octaketide intermediate 1 (R09259). Catalysed by minimal PKS ketosynthase (KS/KS alpha): GXP74_03145; minimal PKS chain-length factor (CLF/KS beta): GXP74_03140; minimal PKS acyl carrier protein: GXP74_03135.
  Malonamoyl-[acyl-carrier protein] + Malonyl-CoA <=> 18-Carbamoyl-3,5,7,9,11,13,15,17-octaoxooctadecanoyl-[acp]. Malonamoyl-[acyl-carrier protein] + 8 Malonyl-CoA <=> 18-Carbamoyl-3,5,7,9,11,13,15,17-octaoxooctadecanoyl-[acp] + 8 CO2 + 8 CoA (R11516, EC 2.3.1.260). Catalysed by minimal PKS ketosynthase (KS/KS alpha): GXP74_03145; minimal PKS chain-length factor (CLF/KS beta): GXP74_03140; minimal PKS acyl carrier protein: GXP74_03135.
  Malonyl-CoA <=> 3,5,7,9,11,13,15,17,19-Nonaoxo-eicosanoyl-[acp]. 10 Malonyl-CoA + Acyl-carrier protein <=> 3,5,7,9,11,13,15,17,19-Nonaoxo-eicosanoyl-[acp] + 10 CO2 + 10 CoA (R06643, EC 2.3.1.235, 2.3.1.-). Catalysed by minimal PKS ketosynthase (KS/KS alpha): GXP74_03145; minimal PKS chain-length factor (CLF/KS beta): GXP74_03140; minimal PKS acyl carrier protein: GXP74_03135.
  Long-chain trans-2-enoyl-[acyl-carrier protein] => Long-chain acyl-[acyl-carrier protein]. Long-chain acyl-[acyl-carrier protein] + NAD+ <=> Long-chain trans-2-enoyl-[acyl-carrier protein] + NADH + H+ (R13261, EC 1.3.1.118). Catalysed by meromycolic acid enoyl-[acyl-carrier protein] reductase: fabI (GXP74_26140), fabI (GXP74_30440).
  Very-long-chain trans-2-enoyl-[acyl-carrier protein] => Very-long-chain acyl-[acyl-carrier protein]. Very-long-chain acyl-[acyl-carrier protein] + NAD+ <=> Very-long-chain trans-2-enoyl-[acyl-carrier protein] + NADH + H+ (R13265, EC 1.3.1.118). Catalysed by meromycolic acid enoyl-[acyl-carrier protein] reductase: fabI.
  Ultra-long-chain mono-unsaturated trans-2-enoyl-[acyl-carrier protein] <=> Ultra-long-chain mono-unsaturated acyl-[acyl-carrier protein]. Ultra-long-chain mono-unsaturated acyl-[acyl-carrier protein] + NAD+ <=> Ultra-long-chain mono-unsaturated trans-2-enoyl-[acyl-carrier protein] + NADH + H+ (R13269, EC 1.3.1.118). Catalysed by meromycolic acid enoyl-[acyl-carrier protein] reductase: fabI.
  Ultra-long-chain di-unsaturated trans-2-enoyl-[acyl-carrier protein] <=> Ultra-long-chain di-unsaturated acyl-[acyl-carrier protein]. Ultra-long-chain di-unsaturated acyl-[acyl-carrier protein] + NAD+ <=> Ultra-long-chain di-unsaturated trans-2-enoyl-[acyl-carrier protein] + NADH + H+ (R13273, EC 1.3.1.118). Catalysed by meromycolic acid enoyl-[acyl-carrier protein] reductase: fabI.
  2-Hydroxymuconate <=> gamma-Oxalocrotonate (R03966, EC 5.3.2.6). Catalysed by 4-oxalocrotonate tautomerase: GXP74_00170, GXP74_31305.
  2-Hydroxy-5-methyl-cis,cis-muconate <=> 2-Oxo-5-methyl-cis-muconate (R05389, EC 5.3.2.6). Catalysed by 4-oxalocrotonate tautomerase: GXP74_00170, GXP74_31305.
  3-Oxo-OPC8-CoA <=> OPC6-CoA. OPC6-CoA + Acetyl-CoA <=> CoA + 3-Oxo-OPC8-CoA (R07891, EC 2.3.1.16). Catalysed by acetyl-CoA acyltransferase: GXP74_08810, GXP74_18295, GXP74_08920, GXP74_25580, GXP74_31435.
  3-Oxo-OPC6-CoA <=> OPC4-CoA. OPC4-CoA + Acetyl-CoA <=> CoA + 3-Oxo-OPC6-CoA (R07895, EC 2.3.1.16). Catalysed by acetyl-CoA acyltransferase: GXP74_08810, GXP74_18295, GXP74_08920, GXP74_25580, GXP74_31435.
  3-Oxo-OPC4-CoA <=> (+)-7-Isojasmonic acid CoA. (+)-7-Isojasmonic acid CoA + Acetyl-CoA <=> CoA + 3-Oxo-OPC4-CoA (R07899, EC 2.3.1.16). Catalysed by acetyl-CoA acyltransferase: GXP74_08810, GXP74_18295, GXP74_08920, GXP74_25580, GXP74_31435.
  (2S)-Ethylmalonyl-CoA <=> (2R)-Ethylmalonyl-CoA (R09979, EC 5.1.99.1). Catalysed by methylmalonyl-CoA/ethylmalonyl-CoA epimerase: GXP74_28575, mce.
  (2R)-Ethylmalonyl-CoA <=> (2S)-Methylsuccinyl-CoA (R09292, EC 5.4.99.63). Catalysed by ethylmalonyl-CoA mutase: GXP74_30640.
  2-Oxoglutarate <=> L-Glutamate. L-Glutamate + NADP+ + H2O <=> 2-Oxoglutarate + Ammonia + NADPH + H+ (R00248, EC 1.4.1.13). Catalysed by glutamate synthase (NADPH) small chain: GXP74_10570, GXP74_12705.
  L-Glutamate <=> L-threo-3-Methylaspartate. L-threo-3-Methylaspartate <=> L-Glutamate (R00262, EC 5.4.99.1). Catalysed by methylaspartate mutase sigma subunit: GXP74_08320, GXP74_26500; methylaspartate mutase epsilon subunit: GXP74_26505.
  D-Erythrose 4-phosphate + Glycerone phosphate <=> Sedoheptulose 1,7-bisphosphate. Sedoheptulose 1,7-bisphosphate <=> Glycerone phosphate + D-Erythrose 4-phosphate (R01829, EC 4.1.2.13). Catalysed by fructose-bisphosphate aldolase, class II: GXP74_12860, fbaA.
  S-Adenosylmethioninamine <=> 5'-Methylthioadenosine. S-Adenosylmethioninamine + Putrescine <=> 5'-Methylthioadenosine + Spermidine (R01920, EC 2.5.1.16). Catalysed by spermidine synthase: GXP74_38915.
  5'-Methylthioadenosine <=> 5-Methylthio-D-ribose. 5'-Methylthioadenosine + H2O <=> Adenine + 5-Methylthio-D-ribose (R01401, EC 3.2.2.9). Catalysed by adenosylhomocysteine nucleosidase: GXP74_15280.
  5'-Methylthioadenosine <=> S-Methyl-5-thio-D-ribose 1-phosphate. 5'-Methylthioadenosine + Orthophosphate <=> Adenine + S-Methyl-5-thio-D-ribose 1-phosphate (R01402, EC 2.4.2.28). Catalysed by 5'-methylthioadenosine phosphorylase: GXP74_29495, GXP74_38425; purine-nucleoside/S-methyl-5'-thioadenosine phosphorylase / adenosine deaminase: pgeF.
  Geranylgeranyl diphosphate <=> Prephytoene diphosphate. 2 Geranylgeranyl diphosphate <=> Diphosphate + Prephytoene diphosphate (R02065, EC 2.5.1.32). Catalysed by 15-cis-phytoene synthase: hpnD (GXP74_14400).
  Prephytoene diphosphate <=> 15-cis-Phytoene. Prephytoene diphosphate <=> Diphosphate + 15-cis-Phytoene (R04218, EC 2.5.1.32). Catalysed by 15-cis-phytoene synthase: hpnD.
  trans-Anhydromevalonate 5-phosphate <=> Isopentenyl phosphate. trans-Anhydromevalonate 5-phosphate <=> Isopentenyl phosphate + CO2 (R12895, EC 4.1.1.126). Catalysed by flavin prenyltransferase: GXP74_03970.
  Chorismate <=> 2-Amino-2-deoxyisochorismate. 2-Amino-2-deoxyisochorismate + L-Glutamate <=> Chorismate + L-Glutamine (R08956, EC 2.6.1.86). Catalysed by 2-amino-4-deoxychorismate synthase: GXP74_10115.
  Dolichyl phosphate D-mannose + [Protein]-L-serine <=> (Man)1 (Ser/Thr)1. Dolichyl phosphate D-mannose + [Protein]-L-serine <=> Dolichyl phosphate + G13027 (R07620, EC 2.4.1.109). Catalysed by dolichyl-phosphate-mannose-protein mannosyltransferase: GXP74_35935.
  5-Aminopentanoate <=> 5-Oxopentanoate. 5-Aminopentanoate + 2-Oxoglutarate <=> 5-Oxopentanoate + L-Glutamate (R02274, EC 2.6.1.48). Catalysed by 4-aminobutyrate aminotransferase / (S)-3-amino-2-methylpropionate transaminase / 5-aminovalerate transaminase: gabT.
  5-Oxopentanoate <=> Glutarate. 5-Oxopentanoate + NAD+ + H2O <=> Glutarate + NADH + H+ (R02401, EC 1.2.1.20). Catalysed by succinate-semialdehyde dehydrogenase / glutarate-semialdehyde dehydrogenase: GXP74_23445, GXP74_34970.
  (S)-2-Hydroxyglutarate <=> 2-Oxoglutarate. (S)-2-Hydroxyglutarate + Quinone <=> 2-Oxoglutarate + Hydroquinone (R12217, EC 1.1.5.13). Catalysed by (S)-2-hydroxyglutarate dehydrogenase: lhgO (GXP74_38030).
  Glutaryl-CoA <=> Crotonoyl-CoA. Glutaryl-CoA + Electron-transferring flavoprotein <=> Crotonoyl-CoA + Reduced electron-transferring flavoprotein + CO2 (R02488, EC 1.3.8.6). Catalysed by glutaryl-CoA dehydrogenase: GXP74_30490.
  D-Glycerate <=> 2-Phospho-D-glycerate. D-Glycerate + ATP <=> 2-Phospho-D-glycerate + ADP (R08572, EC 2.7.1.165). Catalysed by glycerate 2-kinase: GXP74_11130, GXP74_27135.
  Pretetramid <=> 6-Methylpretetramide. S-Adenosyl-L-methionine + Pretetramid <=> S-Adenosyl-L-homocysteine + 6-Methylpretetramide (R09189, EC 2.1.1.-). Catalysed by C-methyltransferase: GXP74_03085.
  2-Phosphoglycolate <=> Glycolate. 2-Phosphoglycolate + H2O <=> Glycolate + Orthophosphate (R01334, EC 3.1.3.18). Catalysed by phosphoglycolate phosphatase: GXP74_03890.
  Glycolate + Oxygen <=> Glyoxylate + Hydrogen peroxide (R00475, EC 1.1.3.15). Catalysed by glycolate dehydrogenase FAD-linked subunit: GXP74_06370.
  Malonyl-[acp] methyl ester <=> 3-Ketoglutaryl-[acp] methyl ester. Malonyl-[acp] methyl ester + Malonyl-[acyl-carrier protein] <=> 3-Ketoglutaryl-[acp] methyl ester + CO2 + Acyl-carrier protein (R10115, EC 2.3.1.179). Catalysed by 3-oxoacyl-[acyl-carrier-protein] synthase II: GXP74_08440, GXP74_15500, GXP74_15515, GXP74_23925, GXP74_26095.
  3-Ketoglutaryl-[acp] methyl ester <=> 3-Hydroxyglutaryl-[acp] methyl ester. 3-Ketoglutaryl-[acp] methyl ester + NADPH + H+ <=> 3-Hydroxyglutaryl-[acp] methyl ester + NADP+ (R10116, EC 1.1.1.100). Catalysed by 3-oxoacyl-[acyl-carrier protein] reductase: GXP74_04535, GXP74_12800, GXP74_14510, GXP74_22000, GXP74_24440, GXP74_25290, GXP74_25850, GXP74_27255, fabG, GXP74_38760.
  Glutaryl-[acp] methyl ester <=> 3-Ketopimeloyl-[acp] methyl ester. Glutaryl-[acp] methyl ester + Malonyl-[acyl-carrier protein] <=> 3-Ketopimeloyl-[acp] methyl ester + CO2 + Acyl-carrier protein (R10119, EC 2.3.1.179). Catalysed by 3-oxoacyl-[acyl-carrier-protein] synthase II: GXP74_08440, GXP74_15500, GXP74_15515, GXP74_23925, GXP74_26095.
  3-Ketopimeloyl-[acp] methyl ester <=> 3-Hydroxypimeloyl-[acp] methyl ester. 3-Ketopimeloyl-[acp] methyl ester + NADPH + H+ <=> 3-Hydroxypimeloyl-[acp] methyl ester + NADP+ (R10120, EC 1.1.1.100). Catalysed by 3-oxoacyl-[acyl-carrier protein] reductase: GXP74_04535, GXP74_12800, GXP74_14510, GXP74_22000, GXP74_24440, GXP74_25290, GXP74_25850, GXP74_27255, fabG, GXP74_38760.
  D-Ribulose 1-phosphate <=> Glycerone phosphate. D-Ribulose 1-phosphate <=> Glycerone phosphate + Glycolaldehyde (R12696, EC 4.1.2.17). Catalysed by L-fuculose-phosphate aldolase: GXP74_27960.
  Demethylmenaquinol <=> Menaquinol. Demethylmenaquinol + S-Adenosyl-L-methionine <=> Menaquinol + S-Adenosyl-L-homocysteine (R09736, EC 2.1.1.163). Catalysed by demethylmenaquinone methyltransferase / 2-methoxy-6-polyprenyl-1,4-benzoquinol methylase: GXP74_04180.
  4-Hydroxybenzoate + all-trans-Polyprenyl diphosphate <=> 4-Hydroxy-3-polyprenylbenzoate. all-trans-Polyprenyl diphosphate + 4-Hydroxybenzoate <=> 4-Hydroxy-3-polyprenylbenzoate + Diphosphate (R05000, EC 2.5.1.39). Catalysed by 4-hydroxybenzoate polyprenyltransferase: GXP74_03965.
  4-Hydroxy-3-polyprenylbenzoate <=> 2-Polyprenylphenol. 2-Polyprenylphenol + CO2 <=> 4-Hydroxy-3-polyprenylbenzoate (R04985, EC 4.1.1.98). Catalysed by 4-hydroxy-3-polyprenylbenzoate decarboxylase: GXP74_03960; flavin prenyltransferase: GXP74_03970.
  2-Methoxy-6-all-trans-polyprenyl-1,4-benzoquinol <=> 5-Methoxy-2-methyl-3-(all-trans-polyprenyl)benzene-1,4-diol. S-Adenosyl-L-methionine + 2-Methoxy-6-all-trans-polyprenyl-1,4-benzoquinol <=> S-Adenosyl-L-homocysteine + 5-Methoxy-2-methyl-3-(all-trans-polyprenyl)benzene-1,4-diol (R09737, EC 2.1.1.201). Catalysed by demethylmenaquinone methyltransferase / 2-methoxy-6-polyprenyl-1,4-benzoquinol methylase: GXP74_04180.
  UDP-glucose <=> UDP-glucuronate. UDP-glucose + H2O + 2 NAD+ <=> UDP-glucuronate + 2 NADH + 2 H+ (R00286, EC 1.1.1.22). Catalysed by UDPglucose 6-dehydrogenase: GXP74_05935.
  D-Xylulose <=> D-Xylulose 5-phosphate. ATP + D-Xylulose <=> ADP + D-Xylulose 5-phosphate (R01639, EC 2.7.1.17). Catalysed by xylulokinase: GXP74_08380, xylB (GXP74_34345).
  trans-Cinnamate <=> cis-3-(3-Carboxyethenyl)-3,5-cyclohexadiene-1,2-diol. trans-Cinnamate + Oxygen + NADH + H+ <=> cis-3-(3-Carboxyethenyl)-3,5-cyclohexadiene-1,2-diol + NAD+ (R06783, EC 1.14.12.19). Catalysed by 3-phenylpropionate/trans-cinnamate dioxygenase ferredoxin reductase component: GXP74_08365, GXP74_10180; 3-phenylpropionate/trans-cinnamate dioxygenase ferredoxin component: GXP74_31055.
  trans-3-Hydroxycinnamate <=> trans-2,3-Dihydroxycinnamate. trans-3-Hydroxycinnamate + Oxygen + NADH + H+ <=> trans-2,3-Dihydroxycinnamate + H2O + NAD+ (R06787, EC 1.14.13.127). Catalysed by 3-(3-hydroxy-phenyl)propionate hydroxylase: GXP74_32350.
  (Z)-But-2-ene-1,2,3-tricarboxylate <=> (2S,3R)-3-Hydroxybutane-1,2,3-tricarboxylate. (2S,3R)-3-Hydroxybutane-1,2,3-tricarboxylate <=> (Z)-But-2-ene-1,2,3-tricarboxylate + H2O (R04425, EC 4.2.1.99). Catalysed by aconitate hydratase A / 2-methylisocitrate dehydratase: acnA.
  L-Galactose <=> L-Galactono-1,4-lactone. L-Galactose + NAD+ <=> L-Galactono-1,4-lactone + NADH + H+ (R07675, EC 1.1.1.122). Catalysed by D-threo-aldose 1-dehydrogenase: GXP74_15920, GXP74_27315.
  Oxaloacetate <=> L-Aspartate. L-Aspartate + 2-Oxoglutarate <=> Oxaloacetate + L-Glutamate (R00355, EC 2.6.1.1). Catalysed by aspartate aminotransferase: GXP74_35450.
  Pyruvate <=> L-Alanine. L-Alanine + 2-Oxoglutarate <=> Pyruvate + L-Glutamate (R00258, EC 2.6.1.2). Catalysed by alanine-synthesizing transaminase: GXP74_04885, GXP74_39545.
  Anthraniloyl-CoA <=> 2-Methylquinolin-4-ol. Anthraniloyl-CoA + 2 Malonyl-CoA <=> 2-Methylquinolin-4-ol + 3 CO2 + 3 CoA (R12049, EC 2.3.1.-). Catalysed by acyl carrier protein: GXP74_08445, GXP74_15525, GXP74_26105.
  5-epi-Valiolone <=> Valienone. 5-epi-Valiolone <=> Valienone + H2O (R11233, EC 4.2.1.-). Catalysed by 5-epi-valiolone dehydratase: GXP74_26580.
  Valienone <=> Valienone 7-phosphate. Valienone + ATP <=> Valienone 7-phosphate + ADP (R11234, EC 2.7.1.214). Catalysed by C7-cyclitol 7-kinase: GXP74_26585.
  Indoleglycerol phosphate <=> Indole. Indoleglycerol phosphate <=> Indole + D-Glyceraldehyde 3-phosphate (R02340, EC 4.2.1.20). Catalysed by tryptophan synthase alpha chain: GXP74_10515; tryptophan synthase beta chain: trpB.
